Glycolysis / Gluconeogenesis in an organism or community that the file does not name
Subsystem of AA3 (Toepfer-Lab/C7-maize-syncom), a genome-scale metabolic model of an organism or community that the file does not name. It holds 24 reactions and 39 genes.
The model file names no subsystems; reactions are grouped by the subsystem or pathway that their identifiers have in BiGG, VMH, KEGG or MetaCyc, so a group may be only a fragment of its pathway.

- Ethanol + Nicotinamide adenine dinucleotide phosphate ⇌ Acetaldehyde + H+ + Nicotinamide adenine dinucleotide phosphate - reduced in the cytosol. Alcohol dehydrogenase (ethanol, NADP) (EC 1.1.1.1, 1.1.1.184, 1.1.1.2, 1.1.1.21, 1.1.1.71), encoded by WP_079236058.1 or WP_079237856.1. KEGG R00746; MetaNetX MNXR95726.
- D-Glycerate 2-phosphate ⇌ H2O + Phosphoenolpyruvate in the cytosol. Enolase (EC 4.2.1.11), encoded by WP_079238228.1 or WP_079238360.1. Rhea 10164, 10165; KEGG R00658; MetaNetX MNXR97932.
- ADP + H+ + Phosphoenolpyruvate → ATP + Pyruvate in the cytosol. Pyruvate kinase (EC 2.7.1.40), encoded by WP_079235781.1 or WP_079236141.1. Rhea 18157, 18158; KEGG R00200; MetaNetX MNXR103371.
- Coenzyme A + Nicotinamide adenine dinucleotide + Pyruvate → Acetyl-CoA + CO2 + Nicotinamide adenine dinucleotide - reduced in the cytosol. Pyruvate dehydrogenase (EC 1.2.1.51, 1.2.4.1, 1.8.1.4, 2.3.1.12), encoded by WP_079236228.1 or (WP_079235785.1 and WP_079235865.1) or (WP_079235866.1 and WP_079237929.1) or (WP_079236228.1 and WP_079237929.1). Rhea 28042, 28043; KEGG R00209; MetaNetX MNXR102425.
- D-Glucose 1-phosphate + H2O → D-Glucose + Phosphate in the cytosol. Glucose-1-phosphatase (EC 3.1.3.10), encoded by WP_079236885.1 or WP_079237438.1. Rhea 19933, 19934; KEGG R00304; MetaNetX MNXR99844.
- D-Glucose (glc__bD_c) ⇌ D-Glucose (glc__D_c) in the cytosol. Aldose 1-epimerase (glucose), encoded by WP_079238602.1. MetaNetX MNXR138465.
- ATP + D-Glucose → ADP + D-Glucose 6-phosphate + H+ in the cytosol. Hexokinase (D-glucose:ATP) (EC 2.7.1.1, 2.7.1.2), encoded by WP_079235854.1 or WP_079236035.1 or WP_079237779.1 or WP_079238825.1 or WP_158521895.1. Rhea 17825, 17826; KEGG R00299; MetaNetX MNXR100612.
- D-Glucose 6-phosphate + H2O → D-Glucose + Phosphate in the cytosol. Glucose-6-phosphate phosphatase (EC 3.1.3.58, 3.1.3.9), encoded by WP_079235854.1 or WP_079237438.1. Rhea 16689, 16690; KEGG R00303; MetaNetX MNXR99912.
- D-Glucose 6-phosphate ⇌ D-Fructose 6-phosphate in the cytosol. Glucose-6-phosphate isomerase (EC 5.3.1.9), encoded by WP_079236111.1 or WP_079236966.1. MetaNetX MNXR102535.
- Beta D glucose 6 phosphate ⇌ D-Fructose 6-phosphate in the cytosol. Glucose 6 phosphate isomerase (EC 5.3.1.9), encoded by WP_079236111.1. KEGG R03321; MetaNetX MNXR99910.
- ATP + D-Fructose 6-phosphate → ADP + D-Fructose 1,6-bisphosphate + H+ in the cytosol. Phosphofructokinase (EC 2.7.1.11), encoded by WP_079237697.1. Rhea 16109, 16110; MetaNetX MNXR102507.
- D-Fructose 1,6-bisphosphate ⇌ Dihydroxyacetone phosphate + Glyceraldehyde 3-phosphate in the cytosol. Fructose-bisphosphate aldolase (EC 4.1.2.13), encoded by WP_079238383.1. Rhea 14729, 14730; KEGG R01068; MetaNetX MNXR99459.
- Dihydroxyacetone phosphate ⇌ Glyceraldehyde 3-phosphate in the cytosol. Triose-phosphate isomerase (EC 5.3.1.1), encoded by WP_079236117.1 or WP_079238700.1 or WP_079238907.1. Rhea 18585, 18586; KEGG R01015; MetaNetX MNXR104918.
- Glyceraldehyde 3-phosphate + Nicotinamide adenine dinucleotide + Phosphate ⇌ 3-Phospho-D-glyceroyl phosphate + H+ + Nicotinamide adenine dinucleotide - reduced in the cytosol. Glyceraldehyde-3-phosphate dehydrogenase (EC 1.2.1.12, 1.2.1.59), encoded by WP_079236118.1 or WP_079237070.1 or WP_079238477.1. Rhea 10300, 10301; KEGG R01061; MetaNetX MNXR100040.
- 3-Phospho-D-glyceroyl phosphate + H+ + Nicotinamide adenine dinucleotide phosphate - reduced → Glyceraldehyde 3-phosphate + Nicotinamide adenine dinucleotide phosphate + Phosphate in the cytosol. Glyceraldehyde-3-phosphate dehydrogenase (NAD(P)+) (phosphorylating) (EC 1.2.1.13, 1.2.1.59), encoded by WP_079238477.1. Rhea 10296, 10297; KEGG R01063; MetaNetX MNXR100041.
- 3-Phospho-D-glycerate + ATP ⇌ 3-Phospho-D-glyceroyl phosphate + ADP in the cytosol. Phosphoglycerate kinase (EC 2.7.2.3), encoded by WP_079236117.1. Rhea 14801, 14802; KEGG R01512; MetaNetX MNXR102538.
- D-Fructose 1,6-bisphosphate + H2O → D-Fructose 6-phosphate + Phosphate in the cytosol. Fructose-bisphosphatase (EC 3.1.3.11), encoded by WP_079236885.1 or WP_079237069.1. Rhea 11064, 11065; MetaNetX MNXR99465.
- D-Glucose 1-phosphate + H2O → D-Glucose + Phosphate in the periplasm. Glucose-1-phosphatase (EC 3.1.3.10), encoded by WP_079236004.1. Rhea 19933, 19934; KEGG R00304; MetaNetX MNXR99844.
- Dihydrolipolprotein H2S2X + Nicotinamide adenine dinucleotide → H+ + Lipoylprotein S2X + Nicotinamide adenine dinucleotide - reduced in the cytosol. Glycine-cleavage complex (EC 1.8.1.4), no gene assigned. KEGG R03815; MetaNetX MNXR100069.
- ATP + D-Glucose 1-phosphate + H+ → ADPglucose + Diphosphate in the cytosol. Glucose-1-phosphate adenylyltransferase (EC 2.7.7.27), encoded by WP_079236095.1 or WP_079237168.1. Rhea 12120, 12121; KEGG R00948; MetaNetX MNXR100243.
- ATP + Alpha D-glucose → ADP + H+ + Alpha-D-glucose 6 phosphate in the cytosol. Glucokinase/hexokinase (glc-A), encoded by WP_158521895.1.
- D-Glucose 1-phosphate ⇌ Alpha-D-glucose 6 phosphate in the cytosol. Phosphoglucomutase (EC 5.4.2.2, 5.4.2.5), encoded by WP_079236482.1. Rhea 23536, 23537; KEGG R00959; MetaNetX MNXR102528.
- GTP + Oxaloacetate → CO2 + GDP + Phosphoenolpyruvate in the cytosol. Phosphoenolpyruvate carboxykinase (GTP) (EC 4.1.1.32), encoded by WP_079237071.1. Rhea 10388, 10389; KEGG R00431; MetaNetX MNXR102487.
- D-Glycerate 2-phosphate ⇌ 3-Phospho-D-glycerate in the cytosol. Phosphoglycerate mutase (EC 5.4.2.1, 5.4.2.11, 5.4.2.12), encoded by WP_079236090.1 or WP_079236355.1 or WP_079236725.1 or WP_079237255.1. Rhea 15901, 15902; KEGG R01518; MetaNetX MNXR102547.